Cardiolipin Biosynthesis CL(i-13:0/i-24:0/a-25:0/i-21:0) (SMP0060607, PW061557)

Organism: Homo sapiens
Category: Disease

Description:
Cardiolipin (CL) is an important component of the inner mitochondrial membrane where it constitutes about 20% of the total lipid composition. It is essential for the optimal function of numerous enzymes that are involved in mitochondrial energy metabolism. (Wikipedia) Cardiolipin biosynthesis occurs mainly in the mitochondria, but there also exists an alternative synthesis route for CDP-diacylglycerol that takes place in the endoplasmic reticulum. This second route may supplement this pathway. All membrane-localized enzymes are coloured dark green in the image. First, dihydroxyacetone phosphate (or glycerone phosphate) from glycolysis is used by the cytosolic enzyme glycerol-3-phosphate dehydrogenase [NAD(+)] to synthesize sn-glycerol 3-phosphate. Second, the mitochondrial outer membrane enzyme glycerol-3-phosphate acyltransferase esterifies an acyl-group to the sn-1 position of sn-glycerol 3-phosphate to form 1-acyl-sn-glycerol 3-phosphate (lysophosphatidic acid or LPA). Third, the enzyme 1-acyl-sn-glycerol-3-phosphate acyltransferase converts LPA into phosphatidic acid (PA or 1,2-diacyl-sn-glycerol 3-phosphate) by esterifying an acyl-group to the sn-2 position of the glycerol backbone. PA is then transferred to the inner mitochondrial membrane to continue cardiolipin synthesis. Fourth, magnesium-dependent phosphatidate cytidylyltransferase catalyzes the conversion of PA into CDP-diacylglycerol. Fifth, CDP-diacylglycerol--glycerol-3-phosphate 3-phosphatidyltransferase synthesizes phosphatidylglycerophosphate (PGP). Sixth, phosphatidylglycerophosphatase and protein-tyrosine phosphatase dephosphorylates PGP to form phosphatidylglycerol (PG). Last, cardiolipin synthase catalyzes the synthesis of cardiolipin by transferring a phosphatidyl group from a second CDP-diacylglycerol to PG. It requires a divalent metal cation cofactor. Newly synthesized cardiolipins undergo remodeling, a process carried out by the enzyme tafazzin. A mutated tafazzin gene disrupts this post-synthetic remodeling and causes Barth syndrome (BTHS), an X-linked human disease (PMID: 16973164). BTHS patients seem to lack acyl specificity and consequently, many potential cardiolipin species can exist (PMID: 16226238).

Steps:
1. NADH + Dihydroxyacetone phosphate + Hydrogen Ion => NAD + Glycerol 3-phosphate; catalysed by Glycerol-3-phosphate dehydrogenase [NAD(+)], cytoplasmic (GPD1)
2. Isotridecanoyl-CoA + Glycerol 3-phosphate => Coenzyme A + LPA(i-13:0/0:0); catalysed by Glycerol-3-phosphate acyltransferase 1, mitochondrial (GPAM)
3. Isotetracosanoyl-CoA + LPA(i-13:0/0:0) => Coenzyme A + PA(i-13:0/i-24:0); catalysed by 1-acyl-sn-glycerol-3-phosphate acyltransferase epsilon (AGPAT5)
4. Cytidine triphosphate + PA(i-13:0/i-24:0) => CDP-DG(i-13:0/i-24:0) + Pyrophosphate; catalysed by Phosphatidate cytidylyltransferase 2 (CDS2); EC 2.7.7.41
5. CDP-DG(i-13:0/i-24:0) + Glycerol 3-phosphate => Cytidine monophosphate + PGP(i-13:0/i-24:0); catalysed by CDP-diacylglycerol--glycerol-3-phosphate 3-phosphatidyltransferase, mitochondrial (PGS1); EC 2.7.8.5
6. Water + PGP(i-13:0/i-24:0) => PG(i-13:0/i-24:0) + Phosphate; catalysed by Phosphatidylglycerophosphatase and protein-tyrosine phosphatase 1 (PTPMT1)
7. PG(i-13:0/i-24:0) + CDP-DG(a-25:0/i-21:0) => Cytidine monophosphate + CL(i-13:0/i-24:0/a-25:0/i-21:0); catalysed by Cardiolipin synthase (CRLS1)

Linked pathways:
Glycolysis via Dihydroxyacetone phosphate

Proteins:
Phosphatidate cytidylyltransferase 2 (CDS2, O95674); Cardiolipin synthase (CRLS1, Q9UJA2); CDP-diacylglycerol--glycerol-3-phosphate 3-phosphatidyltransferase, mitochondrial (PGS1, Q32NB8); Glycerol-3-phosphate acyltransferase 1, mitochondrial (GPAM, Q9HCL2); Glycerol-3-phosphate dehydrogenase [NAD(+)], cytoplasmic (GPD1, P21695); Phosphatidylglycerophosphatase and protein-tyrosine phosphatase 1 (PTPMT1, Q8WUK0); 1-acyl-sn-glycerol-3-phosphate acyltransferase epsilon (AGPAT5, Q9NUQ2)

Metabolites:
CDP-DG(a-25:0/i-21:0); CDP-DG(i-13:0/i-24:0); CL(i-13:0/i-24:0/a-25:0/i-21:0); Coenzyme A; Cytidine monophosphate; Cytidine triphosphate; Dihydroxyacetone phosphate; Glycerol 3-phosphate; Hydrogen Ion; Isotetracosanoyl-CoA; Isotridecanoyl-CoA; LPA(i-13:0/0:0); NAD; NADH; PA(i-13:0/i-24:0); PG(i-13:0/i-24:0); PGP(i-13:0/i-24:0); Phosphate; Pyrophosphate; Water

References:
PMID 16678169, PMID 21173190, PMID 22409430, PMID 18238778, PMID 16460752, PMID 24549054, PMID 7772607, PMID 14702039, PMID 17974005